Limosilactobacillus_mucosae_MAG_02_testmultiplegenomes (TheMEMOLab/SalmonMicrobialGenomeAtlas_SMGA): Glycine, serine, alanine, and threonine metabolism
Organism: Limosilactobacillus mucosae
11 reactions and 16 genes.

1. aspartate kinase, irreversible (ASPKi)
   L-aspartate + ATP => 4-Phospho-L-aspartate + ADP  (cytosol)
   Genes: Limosilactobacillus_mucosae_MAG_02__testmultiplegenomes.RAST.CDS.1688

2. aspartate-semialdehyde dehydrogenase (ASAD), EC 1.2.1.11
   L-Aspartate 4-semialdehyde + NADP+ + phosphate <=> 4-Phospho-L-aspartate + H+ + NADPH  (cytosol)
   Genes: Limosilactobacillus_mucosae_MAG_02__testmultiplegenomes.RAST.CDS.1681 or Limosilactobacillus_mucosae_MAG_02__testmultiplegenomes.RAST.CDS.1558

3. choline dehydrogenase (CHOLD), EC 1.1.1, 1.1.1.1
   Choline + NAD+ => betaine aldehyde + H+ + NADH  (cytosol)
   Genes: Limosilactobacillus_mucosae_MAG_02__testmultiplegenomes.RAST.CDS.336 or Limosilactobacillus_mucosae_MAG_02__testmultiplegenomes.RAST.CDS.929 or Limosilactobacillus_mucosae_MAG_02__testmultiplegenomes.RAST.CDS.372 or Limosilactobacillus_mucosae_MAG_02__testmultiplegenomes.RAST.CDS.431 or Limosilactobacillus_mucosae_MAG_02__testmultiplegenomes.RAST.CDS.1052 or Limosilactobacillus_mucosae_MAG_02__testmultiplegenomes.RAST.CDS.413

4. homoserine dehydrogenase (NADH) (HSDx)
   L-homoserine + NAD+ <=> L-Aspartate 4-semialdehyde + H+ + NADH  (cytosol)
   Genes: Limosilactobacillus_mucosae_MAG_02__testmultiplegenomes.RAST.CDS.1447

5. homoserine dehydrogenase (NADPH) (HSDy), EC 1.1.1.3
   L-homoserine + NADP+ <=> L-Aspartate 4-semialdehyde + H+ + NADPH  (cytosol)
   Genes: Limosilactobacillus_mucosae_MAG_02__testmultiplegenomes.RAST.CDS.1447

6. homoserine kinase (HSK), EC 2.7.1.39
   ATP + L-homoserine => ADP + H+ + O-phosphonato-L-homoserine(2-)  (cytosol)
   Genes: Limosilactobacillus_mucosae_MAG_02__testmultiplegenomes.RAST.CDS.1627

7. Threonine Synthase (THRS), EC 4.2.3.1
   H2O + O-phosphonato-L-homoserine(2-) => phosphate + L-threonine  (cytosol)
   Genes: Limosilactobacillus_mucosae_MAG_02__testmultiplegenomes.RAST.CDS.1446

8. Threonine Aldolase (THRAr)
   L-threonine <=> Acetaldehyde + Glycine  (cytosol)
   Genes: Limosilactobacillus_mucosae_MAG_02__testmultiplegenomes.RAST.CDS.115

9. 3-Phospho-D-glycerateNAD+ 2-oxidoreductase (PGCDr)
   3-Phospho-D-glycerate + NAD+ <=> 3-phosphonatooxypyruvate(3-) + H+ + NADH  (cytosol)
   Genes: Limosilactobacillus_mucosae_MAG_02__testmultiplegenomes.RAST.CDS.366 or Limosilactobacillus_mucosae_MAG_02__testmultiplegenomes.RAST.CDS.1201

10. Phosphoserine Transaminase (PSERT), EC 2.6.1.52
   3-phosphonatooxypyruvate(3-) + L-glutamate => 2-Oxoglutarate + O-Phospho-L-serine  (cytosol)
   Genes: Limosilactobacillus_mucosae_MAG_02__testmultiplegenomes.RAST.CDS.367

11. L-allo-Threonine Aldolase (THRA2i)
   L-Allo-threonine => Acetaldehyde + Glycine  (cytosol)
   Genes: Limosilactobacillus_mucosae_MAG_02__testmultiplegenomes.RAST.CDS.115

Genes: Limosilactobacillus_mucosae_MAG_02__testmultiplegenomes.RAST.CDS.1681, Limosilactobacillus_mucosae_MAG_02__testmultiplegenomes.RAST.CDS.1558, Limosilactobacillus_mucosae_MAG_02__testmultiplegenomes.RAST.CDS.1688, Limosilactobacillus_mucosae_MAG_02__testmultiplegenomes.RAST.CDS.336, Limosilactobacillus_mucosae_MAG_02__testmultiplegenomes.RAST.CDS.929, Limosilactobacillus_mucosae_MAG_02__testmultiplegenomes.RAST.CDS.372, Limosilactobacillus_mucosae_MAG_02__testmultiplegenomes.RAST.CDS.431, Limosilactobacillus_mucosae_MAG_02__testmultiplegenomes.RAST.CDS.1052, Limosilactobacillus_mucosae_MAG_02__testmultiplegenomes.RAST.CDS.413, Limosilactobacillus_mucosae_MAG_02__testmultiplegenomes.RAST.CDS.1447, Limosilactobacillus_mucosae_MAG_02__testmultiplegenomes.RAST.CDS.1627, Limosilactobacillus_mucosae_MAG_02__testmultiplegenomes.RAST.CDS.366, Limosilactobacillus_mucosae_MAG_02__testmultiplegenomes.RAST.CDS.1201, Limosilactobacillus_mucosae_MAG_02__testmultiplegenomes.RAST.CDS.367, Limosilactobacillus_mucosae_MAG_02__testmultiplegenomes.RAST.CDS.115, Limosilactobacillus_mucosae_MAG_02__testmultiplegenomes.RAST.CDS.1446